Cardiolipin Biosynthesis CL(i-12:0/i-12:0/a-17:0/24:0) (SMP0376142)

Organism: Homo sapiens
Category: Metabolite Pathway / Metabolic

Description
Cardiolipin (CL) is an important component of the inner mitochondrial membrane where it constitutes about 20% of the total lipid composition. It is essential for the optimal function of numerous enzymes that are involved in mitochondrial energy metabolism (Wikipedia). Cardiolipin biosynthesis occurs mainly in the mitochondria, but there also exists an alternative synthesis route for CDP-diacylglycerol that takes place in the endoplasmic reticulum. This second route may supplement this pathway. All membrane-localized enzymes are coloured dark green in the image. First, dihydroxyacetone phosphate (or glycerone phosphate) from glycolysis is used by the cytosolic enzyme glycerol-3-phosphate dehydrogenase [NAD(+)] to synthesize sn-glycerol 3-phosphate. Second, the mitochondrial outer membrane enzyme glycerol-3-phosphate acyltransferase esterifies an acyl-group to the sn-1 position of sn-glycerol 3-phosphate to form 1-acyl-sn-glycerol 3-phosphate (lysophosphatidic acid or LPA). Third, the enzyme 1-acyl-sn-glycerol-3-phosphate acyltransferase converts LPA into phosphatidic acid (PA or 1,2-diacyl-sn-glycerol 3-phosphate) by esterifying an acyl-group to the sn-2 position of the glycerol backbone. PA is then transferred to the inner mitochondrial membrane to continue cardiolipin synthesis. Fourth, magnesium-dependent phosphatidate cytidylyltransferase catalyzes the conversion of PA into CDP-diacylglycerol. Fifth, CDP-diacylglycerol--glycerol-3-phosphate 3-phosphatidyltransferase synthesizes phosphatidylglycerophosphate (PGP). Sixth, phosphatidylglycerophosphatase and protein-tyrosine phosphatase dephosphorylates PGP to form phosphatidylglycerol (PG). Last, cardiolipin synthase catalyzes the synthesis of cardiolipin by transferring a phosphatidyl group from a second CDP-diacylglycerol to PG. It requires a divalent metal cation cofactor.

Reactions among these elements
1. Dihydroxyacetone phosphate + NADH => Glycerol 3-phosphate + NAD; catalyst: Glycerol-3-phosphate dehydrogenase [NAD(+)], cytoplasmic (GPD1)
2. Isododecanoyl-CoA + Glycerol 3-phosphate => Coenzyme A + LysoPA(i-12:0/0:0); catalyst: Glycerol-3-phosphate acyltransferase (GPAM)
3. LysoPA(i-12:0/0:0) + Isododecanoyl-CoA => PA(i-12:0/i-12:0) + Coenzyme A; catalyst: 1-Acyl-sn-glycerol-3-phosphate acyltransferase epsilon (AGPAT5)
4. Cytidine triphosphate + PA(i-12:0/i-12:0) => Pyrophosphate + CDP-DG(i-12:0/i-12:0); catalyst: Phosphatidate cytidylyltransferase 2 (CDS2)
5. CDP-DG(i-12:0/i-12:0) + Glycerol 3-phosphate => PGP(i-12:0/i-12:0) + Cytidine monophosphate; catalyst: CDP-diacylglycerol--glycerol-3-phosphate 3-phosphatidyltransferase, mitochondrial (PGS1)

Proteins
Glycerol-3-phosphate dehydrogenase [NAD(+)], cytoplasmic (GPD1, P21695); 1-Acyl-sn-glycerol-3-phosphate acyltransferase epsilon (AGPAT5, Q9NUQ2); Phosphatidate cytidylyltransferase 2 (CDS2, O95674); CDP-diacylglycerol--glycerol-3-phosphate 3-phosphatidyltransferase, mitochondrial (PGS1, Q32NB8); Phosphatidylglycerophosphatase and protein-tyrosine phosphatase 1 (PTPMT1, Q8WUK0); Cardiolipin synthase (CRLS1, Q9UJA2); Glycerol-3-phosphate acyltransferase

Genes in the diagram
GPAM

Metabolites
CDP-DG(i-12:0/i-12:0); Coenzyme A; Cytidine monophosphate; Cytidine triphosphate; Dihydroxyacetone phosphate; Glycerol 3-phosphate; Hydrogen Ion; Isododecanoyl-CoA; LysoPA(i-12:0/0:0); NAD; NADH; PA(i-12:0/i-12:0); PG(16:0/16:0); PGP(i-12:0/i-12:0); Phosphate; Pyrophosphate; Water

References
PMID 16678169, PMID 21173190, PMID 22409430, PMID 16460752, PMID 24549054, PMID 7772607, PMID 14702039, PMID 17974005